One subsystem of 1123523.3 (emmamglass/PATHGENN), a genome-scale metabolic model of Staphylococcus aureus subsp. aureus 11819-97: 3 reactions and 1 gene.
The model file names no subsystems; reactions are grouped by the subsystem or pathway that their identifiers have in BiGG, VMH, KEGG or MetaCyc, so a group may be only a fragment of its pathway.
Identifiers like sam:MW2482 are KEGG genes, often of other species, which seem to stand in for this genome's matching genes.

1. 4,4'-Diapophytoene:Fad Oxidoreductase, EC 1.3.8.2
   FADH2 + 4,4'-Diaponeurosporene -> (6E,8E,10E,12E,14E,16E,18E)-2,6,10,15,19,23-hexamethyltetracosa-2,6,8,10,12,14,16,18,22-nonaene + FAD  (cytosol)
   Genes: sam:MW2482

2. 4,4'-Diapophytoene:Fad Oxidoreductase, EC 1.3.8.2
   (6E,8E,10E,12E,14E,16E,18E)-2,6,10,15,19,23-hexamethyltetracosa-2,6,8,10,12,14,16,18,22-nonaene + FADH2 -> FAD + (6E,8E,10E,12E,14E,18E)-2,6,10,15,19,23-hexamethyltetracosa-2,6,8,10,12,14,18,22-octaene  (cytosol)
   Genes: sam:MW2482

3. 4,4'-Diapophytoene:Fad Oxidoreductase, EC 1.3.8.2
   (6E,8E,10E,12E,14E,18E)-2,6,10,15,19,23-hexamethyltetracosa-2,6,8,10,12,14,18,22-octaene + FADH2 -> FAD + Dehydrosqualene  (cytosol)
   Genes: sam:MW2482

Subsystem: staphyloxanthin biosynthesis